Transport in Streptococcus pyogenes NZ131
Subsystem of 471876.6 (emmamglass/PATHGENN), a genome-scale metabolic model of Streptococcus pyogenes NZ131. It holds 24 reactions.
The model file names no subsystems; reactions are grouped by the subsystem or pathway that their identifiers have in BiGG, VMH, KEGG or MetaCyc, so a group may be only a fragment of its pathway.

1. Trans-Rxnbwi-115362.Ce.Maizeexp.Val_Val
   L-Valine [extracellular] -> L-Valine [cytosol]

2. Trans-Rxnbwi-115362.Ce.Maizeexp.Asn_Asn
   L-Asparagine [extracellular] -> L-Asparagine [cytosol]

3. L-leucine transport via diffusion (extracellular to periplasm)
   L-Leucine [extracellular] -> L-Leucine [cytosol]

4. L-phenylalanine transport via diffusion (extracellular to periplasm)
   L-Phenylalanine [extracellular] -> L-Phenylalanine [cytosol]

5. chloride (Cl-1) transport via diffusion (extracellular to periplasm)
   Cl- [extracellular] -> Cl- [cytosol]

6. L-histidine transport via diffusion (extracellular to periplasm)
   L-Histidine [extracellular] -> L-Histidine [cytosol]

7. tryptophan uptake
   L-Tryptophan [extracellular] -> L-Tryptophan [cytosol]

8. calcium (Ca+2) transport via diffusion (extracellular to periplasm)
   Ca2+ [extracellular] -> Ca2+ [cytosol]

9. L-threonine transport via diffusion (extracellular to periplasm)
   L-Threonine [extracellular] -> L-Threonine [cytosol]

10. L-cysteine transport via diffusion (extracellular to periplasm)
   L-Cysteine [extracellular] -> L-Cysteine [cytosol]

11. cobalt (Co+2) transport via diffusion (extracellular to periplasm)
   Co2+ [extracellular] -> Co2+ [cytosol]

12. glucose transport via diffusion (extracellular to periplasm)
   D-Glucose [extracellular] -> D-Glucose [cytosol]

13. sodium independent glutamine/arginine exchange
   L-Arginine [extracellular] + L-Glutamine [extracellular] -> L-Arginine [cytosol] + L-Glutamine [cytosol]

14. Potassium uptake, EC 1.A.1.-.-
   K+ [extracellular] -> K+ [cytosol]

15. L-serine transport via diffusion (extracellular to periplasm)
   L-Serine [extracellular] -> L-Serine [cytosol]

16. L-isoleucine transport via diffusion (extracellular to periplasm)
   L-Isoleucine [extracellular] -> L-Isoleucine [cytosol]

17. manganese transport in via permease (no H+)
   Mn2+ [extracellular] -> Mn2+ [cytosol]

18. L-proline transport via diffusion (extracellular to periplasm)
   L-Proline [extracellular] -> L-Proline [cytosol]

19. magnesium transport in/out via permease (no H+), EC 1.A.35.-.-
   Mg [extracellular] -> Mg [cytosol]

20. L-tyrosine transport via diffusion (extracellular to periplasm)
   L-Tyrosine [extracellular] -> L-Tyrosine [cytosol]

21. L-methionine transport via diffusion (extracellular to periplasm)
   L-Methionine [extracellular] -> L-Methionine [cytosol]

22. L-lysine transport via diffusion (extracellular to periplasm)
   L-Lysine [extracellular] -> L-Lysine [cytosol]

23. glycine transport in via sodium symport (periplasm)
   Glycine [extracellular] + Na+ [extracellular] -> Glycine [cytosol] + Na+ [cytosol]

24. aspartate-glutamate peroxisomal shuttle
   L-Glutamate [extracellular] + L-Aspartate [extracellular] -> L-Glutamate [cytosol] + L-Aspartate [cytosol]